2023-04-19_First_EC_model (eljungqvist/eciGEL), a genome-scale metabolic model of an organism or community that the file does not name: subsystems with one or two reactions
The model file names no subsystems; reactions are grouped by the subsystem or pathway that their identifiers have in BiGG, VMH, KEGG or MetaCyc, so a group may be only a fragment of its pathway.

(aminomethyl)phosphonate degradation
1. Pyrophosphate phosphohydrolase
   H2O + Diphosphate -> 2 Orthophosphate + H+  (cytosol)
   Genes: G_IB49_03015
2. Pyrophosphate phosphohydrolase
   H2O + Diphosphate -> 2 Orthophosphate + H+  (cytosol)
   Genes: G_IB49_07560

Ascorbate and aldarate metabolism
1. L-ascorbate:oxygen oxidoreductase, EC 1.10.3.3
   Oxygen + 2 Ascorbate + 2 H+ -> 2 H2O + 2 Dehydroascorbate  (cytosol)
   Genes: G_IB49_14805
2. D-Glucuronolactone:NAD+ oxidoreductase, EC 1.2.1.3
   2 H2O + NAD+ + D-Glucuronolactone -> NADH + 3 H+ + D-Glucarate  (cytosol)
   Genes: G_IB49_05715

pentose phosphate pathway (oxidative branch) I
1. D-glucose-6-phosphate:NADP+ 1-oxidoreductase, EC 1.1.1.49, 1.1.1.363
   NADP+ + D-Glucose 6-phosphate -> NADPH + H+ + D-Glucono-1,5-lactone 6-phosphate  (cytosol)
   Genes: G_IB49_03475
2. D-glucose-6-phosphate:NADP+ 1-oxidoreductase, EC 1.1.1.49, 1.1.1.363
   NADP+ + D-Glucose 6-phosphate -> NADPH + H+ + D-Glucono-1,5-lactone 6-phosphate  (cytosol)
   Genes: G_IB49_02200

Biosynthesis of siderophore group nonribosomal peptides
1. 2,3-dihydro-2,3-dihydroxybenzoate:NAD+ oxidoreductase, EC 1.3.1.28
   NAD+ + (2S,3S)-2,3-Dihydro-2,3-dihydroxybenzoate -> NADH + H+ + 2,3-Dihydroxybenzoate  (cytosol)
   Genes: G_IB49_00340

Retinol metabolism
1. retinol:NAD+ oxidoreductase, EC 1.1.1.1, 1.1.1.105
   NAD+ + Retinol -> NADH + H+ + Retinal  (cytosol)
   Genes: G_IB49_13935
2. retinol:NAD+ oxidoreductase (reversible), EC 1.1.1.1, 1.1.1.105
   NADH + H+ + Retinal -> NAD+ + Retinol  (cytosol)
   Genes: G_IB49_13935

superpathway of seleno-compound metabolism
1. O3-Acetyl-L-serine acetate-lyase (adding hydrogen sulfide), EC 2.5.1.47
   O-Acetyl-L-serine + Hydrogen selenide -> Acetate + H+ + L-Selenocysteine  (cytosol)
   Genes: G_IB49_10545
2. O3-Acetyl-L-serine acetate-lyase (adding hydrogen sulfide) (reversible), EC 2.5.1.47
   Acetate + H+ + L-Selenocysteine -> O-Acetyl-L-serine + Hydrogen selenide  (cytosol)
   Genes: G_IB49_10545

superpathway of branched chain amino acid biosynthesis
1. (R)-2,3-dihydroxy-3-methylbutanoate:NADP+ oxidoreductase (isomerizing), EC 1.1.1.86, 1.1.1.383
   NADPH + H+ + (S)-2-Acetolactate -> NADP+ + (R)-2,3-Dihydroxy-3-methylbutanoate  (cytosol)
   Genes: G_IB49_05175
2. (R)-2,3-dihydroxy-3-methylbutanoate:NADP+ oxidoreductase (isomerizing) (reversible), EC 1.1.1.86, 1.1.1.383
   NADP+ + (R)-2,3-Dihydroxy-3-methylbutanoate -> NADPH + H+ + (S)-2-Acetolactate  (cytosol)
   Genes: G_IB49_05175

Lipopolysaccharide biosynthesis
1. UDP-3-O-[(3R)-3-hydroxymyristoyl]-N-acetylglucosamine amidohydrolase, EC 3.5.1.108
   H2O + UDP-3-O-(3-hydroxytetradecanoyl)-N-acetylglucosamine -> Acetate + UDP-3-O-(3-hydroxytetradecanoyl)-D-glucosamine  (cytosol)
   Genes: G_IB49_09195
2. UDP-3-O-[(3R)-3-hydroxymyristoyl]-N-acetylglucosamine amidohydrolase (reversible), EC 3.5.1.108
   Acetate + UDP-3-O-(3-hydroxytetradecanoyl)-D-glucosamine -> H2O + UDP-3-O-(3-hydroxytetradecanoyl)-N-acetylglucosamine  (cytosol)
   Genes: G_IB49_09195

Ethylbenzene degradation
1. rxn03796, EC 2.3.1.16, 2.3.1.-
   CoA + Benzoylacetyl-CoA -> Acetyl-CoA + Benzoyl-CoA  (cytosol)
   Genes: G_IB49_07135
2. rxn03796, EC 2.3.1.16, 2.3.1.-
   CoA + Benzoylacetyl-CoA -> Acetyl-CoA + Benzoyl-CoA  (cytosol)
   Genes: G_IB49_05740

Styrene degradation
1. AMID5, EC 3.5.1.4
   H2O + Acrylamide -> Ammonia + H+ + Acrylic acid  (cytosol)
   Genes: G_IB49_11830
2. AMID5, EC 3.5.1.4
   H2O + Acrylamide -> Ammonia + H+ + Acrylic acid  (cytosol)
   Genes: G_IB49_03125

unsaturated, even numbered fatty acid beta-oxidation
1. rxn03874, EC 4.2.1.17
   H2O + Crotonoyl-CoA -> 3-Hydroxybutanoyl-CoA  (cytosol)
   Genes: G_IB49_05315
2. (reversible), EC 4.2.1.17
   3-Hydroxybutanoyl-CoA -> H2O + Crotonoyl-CoA  (cytosol)
   Genes: G_IB49_05315

Polycyclic aromatic hydrocarbon degradation
1. 2-formylbenzoate:NAD+ oxidoreductase, EC 1.2.1.78
   H2O + NAD+ + 2-Carboxybenzaldehyde -> NADH + 2 H+ + Phthalate  (cytosol)
   Genes: G_IB49_05715

Butirosin and neomycin biosynthesis
1. FMNH2:NADP+ oxidoreductase, EC 1.5.1.38, 1.5.1.39, 1.5.1.-
   NADP+ + Reduced FMN -> NADPH + FMN + 2 H+  (cytosol)
   Genes: G_IB49_00225
2. FMNH2:NADP+ oxidoreductase, EC 1.5.1.38, 1.5.1.39, 1.5.1.-
   NADP+ + Reduced FMN -> NADPH + FMN + 2 H+  (cytosol)
   Genes: G_IB49_08425

Limonene and pinene degradation
1. Aldehyde:NAD+ oxidoreductase, EC 1.2.1.3
   H2O + NAD+ + Perillyl aldehyde -> NADH + H+ + Perillic acid  (cytosol)
   Genes: G_IB49_05715

Biosynthesis of ansamycins
1. sedoheptulose-7-phosphate:D-glyceraldehyde-3-phosphate glycolaldehydetransferase;, EC 2.2.1.1
   D-Ribose 5-phosphate + Aminofructose 6-phosphate -> Sedoheptulose 7-phosphate + Iminoerythrose 4-phosphate  (cytosol)
   Genes: G_IB49_16905
2. sedoheptulose-7-phosphate:D-glyceraldehyde-3-phosphate glycolaldehydetransferase; (reversible), EC 2.2.1.1
   Sedoheptulose 7-phosphate + Iminoerythrose 4-phosphate -> D-Ribose 5-phosphate + Aminofructose 6-phosphate  (cytosol)
   Genes: G_IB49_16905

Biosynthesis of vancomycin group antibiotics
1. malonyl-CoA:malonyl-CoA malonyltransferase (3,5-dihydroxyphenylacetyl-CoA-forming), EC 2.3.1.246
   4 Malonyl-CoA -> H2O + 3 CoA + 4 CO2 + 3,5-Dihydroxyphenylacetyl-CoA  (cytosol)
   Genes: G_IB49_18375
2. dTDP-3-amino-2,3,6-trideoxy-4-keto-D-glucose:2-oxoglutarate aminotransferase, EC 2.6.1.-
   2-Oxoglutarate + dTDP-3-amino-2,3,6-trideoxy-4-keto-D-glucose -> L-Glutamate + dTDP-3,4-dioxo-2,6-dideoxy-D-glucose  (cytosol)
   Genes: G_IB49_08005

Tetracycline biosynthesis
1. rxn07131, EC 2.3.1.-
   8 Malonyl-CoA + Acyl-carrier protein + Malonamoyl-CoA -> 9 CoA + 8 CO2 + 18-Carbamoyl-3,5,7,9,11,13,15,17-octaoxooctadecanoyl-[acp]  (cytosol)
   Genes: G_IB49_14345
2. (reversible), EC 2.3.1.-
   9 CoA + 8 CO2 + 18-Carbamoyl-3,5,7,9,11,13,15,17-octaoxooctadecanoyl-[acp] -> 8 Malonyl-CoA + Acyl-carrier protein + Malonamoyl-CoA  (cytosol)
   Genes: G_IB49_14345

Insect hormone biosynthesis
1. farnesal:NAD+ oxidoreductase, EC 1.2.1.3
   H2O + NAD+ + 2-trans,6-trans-Farnesal -> NADH + 2 H+ + Farnesoic acid  (cytosol)
   Genes: G_IB49_05715

ribose phosphorylation
1. D-ribose pyranase, EC 5.4.99.62
   beta-D-Ribopyranose -> beta-D-Ribofuranose  (cytosol)
   Genes: G_IB49_08680
2. D-ribose pyranase (reversible), EC 5.4.99.62
   beta-D-Ribofuranose -> beta-D-Ribopyranose  (cytosol)
   Genes: G_IB49_08680

ketogluconate metabolism
1. 2-dehydro-L-idonate:NADP+ 5-oxidoreductase, EC 1.1.1.274, 1.1.1.346
   NADP+ + 2-Dehydro-L-idonate -> NADPH + H+ + 2,5-Didehydro-D-gluconate  (cytosol)
   Genes: G_IB49_13225
2. 2-dehydro-L-idonate:NADP+ 5-oxidoreductase (reversible), EC 1.1.1.274, 1.1.1.346
   NADPH + H+ + 2,5-Didehydro-D-gluconate -> NADP+ + 2-Dehydro-L-idonate  (cytosol)
   Genes: G_IB49_13225

vancomycin resistance I
1. D-alanine:(R)-lactate ligase (ADP-forming), EC 6.1.2.1
   ATP + D-Alanine + (R)-Lactate -> ADP + Orthophosphate + D-Alanyl-(R)-lactate  (cytosol)
   Genes: G_IB49_11375
2. D-alanine:(R)-lactate ligase (ADP-forming) (reversible), EC 6.1.2.1
   ADP + Orthophosphate + D-Alanyl-(R)-lactate -> ATP + D-Alanine + (R)-Lactate  (cytosol)
   Genes: G_IB49_11375

base-degraded thiamine salvage
1. 4-amino-5-aminomethyl-2-methylpyrimidine aminohydrolase, EC 3.5.99.2, 3.5.99.-
   Ammonia + 4-Amino-5-hydroxymethyl-2-methylpyrimidine -> H2O + 4-Amino-5-aminomethyl-2-methylpyrimidine  (cytosol)
   Genes: G_IB49_13365

protein N-glycosylation (bacterial)
1. UDP-N,N'-diacetylbacillosamine:tritrans,heptacis-undecaprenyl-phosphate N,N'-diacetylbacillosamine transferase, EC 2.7.8.36
   UDP-N,N'-Diacetylbacillosamine + tritrans,heptacis-Undecaprenyl phosphate -> UMP + N,N'-Diacetyl-alpha-D-bacillosaminyldiphospho-tritrans,heptacis-undecaprenol  (cytosol)
   Genes: G_IB49_09150
2. UDP-N,N'-diacetylbacillosamine:tritrans,heptacis-undecaprenyl-phosphate N,N'-diacetylbacillosamine transferase (reversible), EC 2.7.8.36
   UMP + N,N'-Diacetyl-alpha-D-bacillosaminyldiphospho-tritrans,heptacis-undecaprenol -> UDP-N,N'-Diacetylbacillosamine + tritrans,heptacis-Undecaprenyl phosphate  (cytosol)
   Genes: G_IB49_09150

N6-L-threonylcarbamoyladenosine37-modified tRNA biosynthesis
1. ATP:L-threonyl,bicarbonate adenylyltransferase, EC 2.7.7.87
   ATP + H+ + L-Threonine + HCO3- -> H2O + Diphosphate + L-Threonylcarbamoyladenylate  (cytosol)
   Genes: G_IB49_09425
2. ATP:L-threonyl,bicarbonate adenylyltransferase (reversible), EC 2.7.7.87
   H2O + Diphosphate + L-Threonylcarbamoyladenylate -> ATP + H+ + L-Threonine + HCO3-  (cytosol)
   Genes: G_IB49_09425

L-carnitine degradation I
1. L-carnitinyl-CoA hydro-lyase [(E)-4-(trimethylammonio)but-2-enoyl-CoA-forming], EC 4.2.1.149
   L-Carnitinyl-CoA -> H2O + (E)-4-(Trimethylammonio)but-2-enoyl-CoA  (cytosol)
   Genes: G_IB49_18375
2. L-carnitinyl-CoA hydro-lyase [(E)-4-(trimethylammonio)but-2-enoyl-CoA-forming] (reversible), EC 4.2.1.149
   H2O + (E)-4-(Trimethylammonio)but-2-enoyl-CoA -> L-Carnitinyl-CoA  (cytosol)
   Genes: G_IB49_18375

kanosamine biosynthesis II
1. kanosamine-6-phosphate:2-oxoglutarate aminotransferase, EC 2.6.1.104
   2-Oxoglutarate + Kanosamine 6-phosphate -> L-Glutamate + 3-Dehydro-D-glucose 6-phosphate  (cytosol)
   Genes: G_IB49_08005

biotin biosynthesis II
1. L-lysine:8-amino-7-oxononanoate aminotransferase, EC 2.6.1.105
   L-Lysine + 8-Amino-7-oxononanoate -> 7,8-Diaminononanoate + L-2-Aminoadipate 6-semialdehyde  (cytosol)
   Genes: G_IB49_07180
2. L-lysine:8-amino-7-oxononanoate aminotransferase (reversible), EC 2.6.1.105
   7,8-Diaminononanoate + L-2-Aminoadipate 6-semialdehyde -> L-Lysine + 8-Amino-7-oxononanoate  (cytosol)
   Genes: G_IB49_07180

sulfoquinovose degradation I
1. 2,3-dihydroxypropane-1-sulfonate:NAD+ 3-oxidoreductase, EC 1.1.1.373
   NAD+ + 2,3-Dihydroxypropane-1-sulfonate -> NADH + H+ + 2-Hydroxy-3-oxopropane-1-sulfonate  (cytosol)
   Genes: G_IB49_15410
2. 2,3-dihydroxypropane-1-sulfonate:NAD+ 3-oxidoreductase (reversible), EC 1.1.1.373
   NADH + H+ + 2-Hydroxy-3-oxopropane-1-sulfonate -> NAD+ + 2,3-Dihydroxypropane-1-sulfonate  (cytosol)
   Genes: G_IB49_15410